AGORA2 Staphylococcus aureus M0673: Glutathione metabolism
Organism: Staphylococcus aureus M0673
6 reactions and 4 genes.

1. (5-Glutamyl)-peptide:amino-acid 5-glutamyltransferase, EC 2.3.2.2
   L-3-Cyanoalanine + L-glutamate + H+ ⇌ gamma-Glutamyl-beta-cyanoalanine + H2O  (cytosol)
   Genes: B460_RS04860

2. (5-Glutamyl)-peptide:amino-acid 5-glutamyltransferase, EC 2.3.2.2
   L-3-Cyanoalanine + L-glutamate + 2 H+ → gamma-Glutamyl-3-aminopropiononitrile + CO2 + H2O  (cytosol)
   Genes: B460_RS04860

3. Alanyl Aminopeptidase (Cys-Gly), EC 3.4.11.1, 3.4.11.2, 3.4.11.23, 3.4.13.-, 3.4.13.18
   L-cysteinylglycine + H2O → L-cysteine + Glycine  (cytosol)
   Genes: B460_RS13265 or B460_RS08175 or B460_RS11140

4. Gamma-Glutamylcysteine Synthetase, EC 6.3.2.2
   ATP + L-cysteine + L-glutamate → ADP + gamma-L-Glutamyl-L-cysteine + H+ + phosphate  (cytosol)

5. Glutathione Synthetase, EC 6.3.2.3
   ATP + gamma-L-Glutamyl-L-cysteine + Glycine → ADP + Reduced glutathione + H+ + phosphate  (cytosol)

6. Gamma-glutamyltransferase, EC 2.3.2.2
   L-cysteinylglycine + L-glutamate → Reduced glutathione + H2O  (cytosol)
   Genes: B460_RS04860

Genes: B460_RS04860, B460_RS13265, B460_RS08175, B460_RS11140